Glycine, serine and threonine metabolism in Methanoregula formicica (strain DSM 22288 / NBRC 105244 / SMSP)
Subsystem of Path2Models BMID000000142471, a genome-scale metabolic model of Methanoregula formicica (strain DSM 22288 / NBRC 105244 / SMSP). It holds 13 reactions and 13 genes.
The model assigns no subsystems; reactions are grouped by the KEGG pathway of their KEGG reaction, so a group may be only a fragment of its pathway. Arrows are two-way because the pipeline did not curate directions.

1. 3-Phospho-D-glycerate:NAD+ 2-oxidoreductase, EC 1.1.1.95
   H(+) + NADH(2-) + 3-phospho-hydroxypyruvate <-> 3-phospho-D-glycerate + NAD(+)  (intracellular)
   Genes: serA [Metfor_0589]

2. 2-Phospho-D-glycerate 2,3-phosphomutase, EC 5.4.2.1, 5.4.2.4
   3-phospho-D-glycerate <-> 2-phospho-D-glycerate  (intracellular)
   Genes: METFOR_RS02300 [Metfor_0459] or METFOR_RS12365 [Metfor_2535]

3. L-Homoserine:NAD+ oxidoreductase, EC 1.1.1.3
   H(+) + NADH(2-) + L-aspartate 4-semialdehyde <-> L-homoserine zwitterion + NAD(+)  (intracellular)
   Genes: METFOR_RS07410 [Metfor_1501]

4. L-homoserine:NADP+ oxidoreductase, EC 1.1.1.3
   H(+) + L-aspartate 4-semialdehyde + NADPH <-> L-homoserine zwitterion + NADP(+)  (intracellular)
   Genes: METFOR_RS07410 [Metfor_1501]

5. L-Aspartate-4-semialdehyde:NADP+ oxidoreductase (phosphorylating), EC 1.2.1.11
   H(+) + 4-phosphonato-L-aspartic acid(2-) + NADPH <-> L-aspartate 4-semialdehyde + NADP(+) + phosphate  (intracellular)
   Genes: asd [Metfor_1772]

6. dihydrolipoylprotein:NAD+ oxidoreductase, EC 1.8.1.4
   H(+) + NADH(2-) + lipoylprotein <-> dihydrolipoylprotein + NAD(+)  (intracellular)
   Genes: METFOR_RS01655 [Metfor_0331]

7. S-aminomethyldihydrolipoylprotein:(6S)-tetrahydrofolate aminomethyltransferase (ammonia-forming), EC 2.1.2.10
   NH4(+) + dihydrolipoylprotein + (6R)-5,10-methylenetetrahydrofolate <-> (6S)-5,6,7,8-tetrahydrofolate + S(8)-aminomethyldihydrolipoylprotein  (intracellular)
   Genes: glyA [Metfor_0530]

8. 5,10-Methylenetetrahydrofolate:glycine hydroxymethyltransferase, EC 2.1.2.1
   (6R)-5,10-methylenetetrahydrofolate + H2O + glycine <-> L-serine + (6S)-5,6,7,8-tetrahydrofolate  (intracellular)
   Genes: glyA [Metfor_0530]

9. L-serine hydro-lyase [adding 1-C-(indol-3-yl)glycerol 3-phosphate; L-tryptophan and glyceraldehyde-3-phosphate-forming], EC 4.2.1.20
   H2O + D-glyceraldehyde 3-phosphate + L-tryptophan zwitterion <-> L-serine + (1S,2R)-1-C-(indol-3-yl)glycerol 3-phosphate(2-)  (intracellular)
   Genes: METFOR_RS00450 [Metfor_0089] or trpB [Metfor_2891] or trpA [Metfor_2892]

10. L-Serine:glyoxylate aminotransferase, EC 2.6.1.45
   L-serine + glyoxylate <-> glycine + 3-hydroxypyruvate  (intracellular)
   Genes: glyA [Metfor_0530]

11. ATP:L-aspartate 4-phosphotransferase, EC 2.7.2.4
   ATP + L-aspartate(1-) <-> 4-phosphonato-L-aspartic acid(2-) + ADP  (intracellular)
   Genes: METFOR_RS00295 [Metfor_0058]

12. O-phospho-L-homoserine phosphate-lyase (adding water;L-threonine-forming), EC 4.2.3.1, 4.2.99.2
   O-phosphonato-L-homoserine(2-) + H2O <-> L-threonine zwitterion + phosphate  (intracellular)
   Genes: thrC [Metfor_2527]

13. Trimethylaminoacetate:L-homosysteine S-methyltransferase, EC 2.1.1.5
   homocysteine zwitterion + betaine <-> N,N-dimethylglycine zwitterion + L-methionine zwitterion  (intracellular)
   Genes: METFOR_RS01155 [Metfor_0231]